One subsystem of JB_bin_3_pep (JianfengLiu1/Biohydrogen_GEMs_iMeta), a genome-scale metabolic model of an organism or community that the file does not name: 3 reactions and 1 gene.
The model file names no subsystems; reactions are grouped by the subsystem or pathway that their identifiers have in BiGG, VMH, KEGG or MetaCyc, so a group may be only a fragment of its pathway.

reaction | equation | compartment | EC | gene rule | PMID
BTCR | Butanoyl-CoA + NAD+ -> But-2-enoyl-coa + H+ + NADH | cytosol | - | - | -
BUTH | But-2-enoyl-coa + H2O <-> (S)-3-Hydroxybutanoyl-CoA | cytosol | - | - | -
Fatty acid  CoA ligase  tetradecanoate | ATP + CoA + Tetradecanoate (n-C14:0) -> AMP + Diphosphate + Tetradecanoyl-CoA (n-C14:0CoA) | cytosol | - | JB_bin_3_GM001164 | -

Subsystem: Fatty Acid Degradation